AGORA2 Escherichia coli KTE5: Drug metabolism
Organism: Escherichia coli KTE5
182 reactions and 4 genes.

reaction | equation | compartment | EC | gene rule | PMID
1-hydroxy S-ibuprofen beta-glucuronidase | 1-hydroxy S-ibuprofen-glucuronide + H2O => 1-hydroxy S-ibuprofen + D-glucuronate + H+ | cytosol | - | 1169326.3.1647_56.peg | -
1-OH-midazolam-glucuronide beta-glucuronidase | 1-OH-midazolam-glucuronide + H2O => 1-OH-midazolam + D-glucuronate | cytosol | - | 1169326.3.1647_56.peg | -
2-hydroxy-atorvastatin-acyl-glucuronide beta-glucuronidase | 2-hydroxy-atorvastatin-acyl-glucuronide + H2O => 2-hydroxy-atorvastatin-acid / ortho-hydroxy-atorvastatin acid + D-glucuronate + H+ | cytosol | - | 1169326.3.1647_56.peg | -
2-hydroxy-atorvastatin-lactone-glucuronide beta-glucuronidase | 2-hydroxy-atorvastatin-lactone-glucuronide + H2O => 2-hydroxy-atorvastatin-lactone / ortho-hydroxy-atorvastatin lactone + D-glucuronate | cytosol | - | 1169326.3.1647_56.peg | -
2-hydroxy-S-ibuprofen beta-glucuronidase | 2-hydroxy S-ibuprofen-glucuronide + H2O => 2-hydroxy-S-ibuprofen + D-glucuronate + H+ | cytosol | - | 1169326.3.1647_56.peg | -
2-Hydroxy Carbamazepine Glucuronide beta-glucuronidase | 2-Hydroxy Carbamazepine Glucuronide + H2O => 2-Hydroxycarbamazepine + D-glucuronate | cytosol | - | 1169326.3.1647_56.peg | -
2-Hydroxymetronidazole Glucuronide beta-glucuronidase | 2-Hydroxymetronidazole Glucuronide + H2O => 2-Hydroxymetronidazole + D-glucuronate | cytosol | - | 1169326.3.1647_56.peg | -
3-hydroxy S-ibuprofen beta-glucuronidase | 3-hydroxy S-ibuprofen-glucuronide + H2O => 3-hydroxy S-ibuprofen + D-glucuronate + H+ | cytosol | - | 1169326.3.1647_56.peg | -
3-Hydroxy Carbamazepine Glucuronide beta-glucuronidase | 3-Hydroxy Carbamazepine Glucuronide + H2O => 3-Hydroxycarbamazepine + D-glucuronate | cytosol | - | 1169326.3.1647_56.peg | -
3-Hydroxydesloratadine Glucuronide beta-glucuronidase | 3-Hydroxydesloratadine Glucuronide + H2O => 3-Hydroxydesloratadine + D-glucuronate | cytosol | - | 1169326.3.1647_56.peg | -
3-Hydroxy N-Desethylamiodarone Glucuronide (3-Hydroxy_MDEA_Glc) (M15) beta-glucuronidase | 3-Hydroxy N-Desethylamiodarone Glucuronide (3-Hydroxy_MDEA_Glc) (M15) + H2O => 3-Hydroxy N-Desethylamiodarone (3-Hydroxy_MDEA) (M8) + D-glucuronate | cytosol | - | 1169326.3.1647_56.peg | -
3-Hydroxymorphinan O-Glucuronide beta-glucuronidase | 3-Hydroxymorphinan O-Glucuronide + H2O => 3-Hydroxymorphinan + D-glucuronate | cytosol | - | 1169326.3.1647_56.peg | -
4-Dehydroxytempol 1-O-Glucuronide beta-glucuronidase | 4-Dehydroxytempol 1-O-Glucuronide + H2O => 4-Dehydroxytempol + D-glucuronate + H+ | cytosol | - | 1169326.3.1647_56.peg | -
4-OH-midazolam-glucuronide beta-glucuronidase | 4-OH-midazolam-glucuronide + H2O => 4-OH-midazolam + D-glucuronate | cytosol | - | 1169326.3.1647_56.peg | -
4-Hydroxydiclofenac Glucuronide beta-glucuronidase | 4-Hydroxydiclofenac Glucuronide + H2O => 4-Hydroxydiclofenac + D-glucuronate + H+ | cytosol | - | 1169326.3.1647_56.peg | -
4-Hydroxybenzyl Ketoprofen Glucuronide beta-glucuronidase | 4-Hydroxybenzyl Ketoprofen Glucuronide + H2O => 4-Hydroxybenzyl Ketoprofen + D-glucuronate + H+ | cytosol | - | 1169326.3.1647_56.peg | -
4-Hydroxy Levamisole Glucuronide beta-glucuronidase | 4-Hydroxy Levamisole Glucuronide + H2O => 4-Hydroxy Levamisole (M1) + D-glucuronate | cytosol | - | 1169326.3.1647_56.peg | -
4-Hydroxymethamphetamine Glucuronide beta-glucuronidase | 4-Hydroxymethamphetamine Glucuronide + H2O => 4-Hydroxymethamphetamine + D-glucuronate + H+ | cytosol | - | 1169326.3.1647_56.peg | -
4-Hydroxypropranolol Glucuronide beta-glucuronidase | 4-Hydroxypropranolol Glucuronide + H2O => 4-Hydroxypropanolol + D-glucuronate | cytosol | - | 1169326.3.1647_56.peg | -
4-Hydroxy Triazolam Glucuronide beta-glucuronidase | 4-Hydroxy Triazolam Glucuronide + H2O => 4-Hydroxytriazolam + D-glucuronate | cytosol | - | 1169326.3.1647_56.peg | -
4-Hydroxyvoriconazole Glucuronide beta-glucuronidase | 4-Hydroxyvoriconazole Glucuronide + H2O => 4-Hydroxyvoriconazole + D-glucuronate + H+ | cytosol | - | 1169326.3.1647_56.peg | -
Dihydrouracil Dehydrogenase (NADP) (5,6-dihydro-fluorouracil) | 5,6-Dihydro-5-fluorouracil + NADP+ <=> 5-Fluorouracil + H+ + NADPH | cytosol | - | 1169326.3.2320_36.peg | -
5-hydroxy-fluvastatin-glucuronide beta-glucuronidase | 5-hydroxy-fluvastatin-glucuronide + H2O => 5-hydroxy-fluvastatin + D-glucuronate | cytosol | - | 1169326.3.1647_56.peg | -
5-Hydroxy-Sulfapyridine-O-Glucuronide beta-glucuronidase | 5-Hydroxy-Sulfapyridine-O-Glucuronide + H2O => 5-Hydroxy-Sulfapyridine + D-glucuronate + H+ | cytosol | - | 1169326.3.1647_56.peg | -
6-beta-OH-gliclazide-glucuronide beta-glucuronidase | 6-beta-OH-gliclazide-glucuronide + H2O => 6-beta-OH-gliclazide + D-glucuronate | cytosol | - | 1169326.3.1647_56.peg | -
6-hydroxy-fluvastatin-glucuronide beta-glucuronidase | 6-hydroxy-fluvastatin-glucuronide + H2O => 6-hydroxy-fluvastatin + D-glucuronate | cytosol | - | 1169326.3.1647_56.peg | -
7-beta-OH-gliclazide beta-glucuronidase | 7-beta-OH-gliclazide-glucuronide + H2O => 7-beta-OH-gliclazide + D-glucuronate | cytosol | - | 1169326.3.1647_56.peg | -
7-hydroxy-Efavirenz Glucuronide beta-glucuronidase | 7-hydroxy-Efavirenz Glucuronide + H2O => 7-hydroxy-Efavirenz + D-glucuronate + H+ | cytosol | - | 1169326.3.1647_56.peg | -
8 14-Dihydroxyefavirenz Glucuronide beta-glucuronidase | 8,14-Dihydroxyefavirenz Glucuronide + H2O => 8,14-Dihydroxyefavirenz + D-glucuronate + H+ | cytosol | - | 1169326.3.1647_56.peg | -
8-hydroxy-Efavirenz Glucuronide beta-glucuronidase | 8-hydroxy-Efavirenz Glucuronide + H2O => 8-hydroxy-Efavirenz + D-glucuronate + H+ | cytosol | - | 1169326.3.1647_56.peg | -
5-aminosalicylic acid acetylation | 5-Aminosalicylic Acid (Mesalamine) + Acetyl-CoA => N-Acetyl-5-Aminosalicylic Acid + CoA | cytosol | - | 1169326.3.1532_48.peg | -
Acetaminophen glucuronide beta-glucuronidase | Acetaminophen glucuronide + H2O => acetaminophen/ paracetamol + D-glucuronate | cytosol | - | 1169326.3.1647_56.peg | -
Acetaminophen Glucuronide beta-glucuronidase | Acetaminophen Glucuronide + H2O => acetaminophen/ paracetamol + D-glucuronate | cytosol | - | 1169326.3.1647_56.peg | -
Acetyl 4-Aminobenzoylglycine Glucuronide beta-glucuronidase | Acetyl 4-Aminobenzoylglycine Glucuronide + H2O => Acetyl 4-Aminobenzoylglycine + D-glucuronate | cytosol | - | 1169326.3.1647_56.peg | -
Glycerone Phosphate Phosphohydrolase (Fostamatinib), periplasmatic | O2 [periplasm] + R788 (Fostamatinib) [periplasm] => CO2 [periplasm] + H+ [cytosol] + phosphate [cytosol] + R406 [periplasm] | several | - | - | -
4-Hydroxyalprazolam Glucuronide beta-glucuronidase | 4-Hydroxyalprazolam Glucuronide + H2O => 4-Hydroxyalprazolam + D-glucuronate | cytosol | - | 1169326.3.1647_56.peg | -
Alpha-Hydroxyalprazolam Glucuronide beta-glucuronidase | Alpha-Hydroxyalprazolam Glucuronide + H2O => Alpha-Hydroxyalprazolam + D-glucuronate | cytosol | - | 1169326.3.1647_56.peg | -
Desmethylalfentanil Glucuronide (AM14 Glucuronide) beta-glucuronidase | Desmethylalfentanil Glucuronide (AM14 Glucuronide) + H2O => Desmethylalfentanil (AM14) + D-glucuronate + H+ | cytosol | - | 1169326.3.1647_56.peg | -
AM1c-glucuronide (cyclosporine) beta-glucuronidase | AM1c-glucuronide (cyclosporine) + H2O => AM1c (cyclosporine) + D-glucuronate | cytosol | - | 1169326.3.1647_56.peg | -
N-(4-Hydroxyphenyl)Propanamide Glucuronide (AM5 Glucuronide) beta-glucuronidase | N-(4-Hydroxyphenyl)Propanamide Glucuronide (AM5 Glucuronide) + H2O => N-(4-Hydroxyphenyl)Propanamide (AM5) + D-glucuronate + H+ | cytosol | - | 1169326.3.1647_56.peg | -
Desmethylnoralfentanil Glucuronide (AM6 Glucuronide) beta-glucuronidase | Desmethylnoralfentanil Glucuronide (AM6 Glucuronide) + H2O => Desmethylnoralfentanil (AM6) + D-glucuronate + H+ | cytosol | - | 1169326.3.1647_56.peg | -
Carboxylamiodarone Glucuronide (M19) beta-glucuronidase | Carboxylamiodarone Glucuronide (M19) + H2O => Carboxylamiodarone (M12) + D-glucuronate + H+ | cytosol | - | 1169326.3.1647_56.peg | -
Amiodarone Glucuronide (M16) beta-glucuronidase | Amiodarone Glucuronide (M16) + H2O => Amiodarone + D-glucuronate + H+ | cytosol | - | 1169326.3.1647_56.peg | -
Amantadine M6 Glucuronide beta-glucuronidase | Amantadine M6 Glucuronide + H2O => Oxidation Product Of M3 M6 + D-glucuronate | cytosol | - | 1169326.3.1647_56.peg | -
4-Aminobenzoylglycine Glucuronide beta-glucuronidase | 4-Aminobenzoylglycine Glucuronide + H2O => 4-Aminobenzoylglycine + D-glucuronate | cytosol | - | 1169326.3.1647_56.peg | -
atorvastatin-acyl-glucuronide / G2 beta-glucuronidase | atorvastatin-acyl-glucuronide / G2 => atorvastatin-lactone + D-glucuronate | cytosol | - | 1169326.3.1647_56.peg | -
atorvastatin-ether-glucuronide -G1 beta-glucuronidase | atorvastatin-ether-glucuronide -G1 + 2 H2O => atorvastatin-acid + 2 D-glucuronate | cytosol | - | 1169326.3.1647_56.peg | -
atorvastatin-lactone-ether-glucuronide / G3 beta-glucuronidase | atorvastatin-lactone-ether-glucuronide / G3 + H2O => atorvastatin-lactone + D-glucuronate | cytosol | - | 1169326.3.1647_56.peg | -
Bis-(P-Hydroxy-Phenyl)-Pyridyl-2-Methane Glucuronide beta-glucuronidase | Bis-(P-Hydroxy-Phenyl)-Pyridyl-2-Methane Glucuronide + H2O => (Bis-(P-Hydroxyphenyl)-Pyridyl-2-Methane + D-glucuronate + H+ | cytosol | - | 1169326.3.1647_56.peg | -
BILR M10 beta-glucuronidase | BILR M10 + H2O => BILR 355 + D-glucuronate + H+ | cytosol | - | 1169326.3.1647_56.peg | -
BILR M12 beta-glucuronidase | BILR M12 + H2O => BILR M7 + D-glucuronate + H+ | cytosol | - | 1169326.3.1647_56.peg | -
BILR M15 beta-glucuronidase | BILR M15 + H2O => BILR M14 + D-glucuronate + H+ | cytosol | - | 1169326.3.1647_56.peg | -
BILR M16 beta-glucuronidase | BILR M16 + H2O => BILR 355 + D-glucuronate + H+ | cytosol | - | 1169326.3.1647_56.peg | -
Bosentan Glucuronide beta-glucuronidase | Bosentan Glucuronide + H2O => Bosentan + D-glucuronate + H+ | cytosol | - | 1169326.3.1647_56.peg | -
Benzoic Acid Glucuronide beta-glucuronidase | Benzoic Acid Glucuronide + H2O => benzoate + D-glucuronate + H+ | cytosol | - | 1169326.3.1647_56.peg | -
S-carboxy ibuprofen beta-glucuronidase | S-carboxy ibuprofen glucuronide + H2O => S-carboxy ibuprofen + D-glucuronate + H+ | cytosol | - | 1169326.3.1647_56.peg | -
Carbamazepine Glucuronide beta-glucuronidase | Carbamazepine Glucuronide + H2O => Carbamazepine + D-glucuronate | cytosol | - | 1169326.3.1647_56.peg | -
Cytochrome Cbb3 oxidase (Ubiquinol), periplasmatic | 4 H+ [cytosol] + 0.5 O2 [cytosol] + Ubiquinol-8 [cytosol] => H2O [cytosol] + 4 H+ [periplasm] + Ubiquinone-8 [cytosol] | several | - | - | -
CD6168 Glucuronide beta-glucuronidase | CD6168 Glucuronide + H2O => CD6168 + D-glucuronate + 2 H+ | cytosol | - | 1169326.3.1647_56.peg | -
Chloramphenicol 3-Glucuronide beta-glucuronidase | Chloramphenicol 3-Glucuronide + H2O => Chloramphenicol + D-glucuronate | cytosol | - | 1169326.3.1647_56.peg | -
Carboxycelecoxib Glucuronide beta-glucuronidase | Carboxycelecoxib Glucuronide + H2O => Carboxycelecoxib + D-glucuronate + H+ | cytosol | - | 1169326.3.1647_56.peg | -
Celecoxib Glucuronide beta-glucuronidase | Celecoxib Glucuronide + H2O => Celecoxib + D-glucuronate | cytosol | - | 1169326.3.1647_56.peg | -
Clopidogrel Acyl-Beta-D-Glucuronide beta-glucuronidase | Clopidogrel Acyl-Beta-D-Glucuronide + H2O => Clopidogrel Carboxylic Acid + D-glucuronate | cytosol | - | 1169326.3.1647_56.peg | -
cerivastatin-M1-glucuronide beta-glucuronidase | cerivastatin-M1-glucuronide + H2O => cerivastatin-M1 + D-glucuronate | cytosol | - | 1169326.3.1647_56.peg | -
cerivastatin-M23-glucuronide beta-glucuronidase | cerivastatin-M23-glucuronide + H2O => cerivastatin-M23 + D-glucuronate | cytosol | - | 1169326.3.1647_56.peg | -
Deaminated Amiodarone Glucuronide (M14) beta-glucuronidase | Deaminated Amiodarone Glucuronide (M14) + H2O => Deaminated Amiodarone (M5) + D-glucuronate | cytosol | - | 1169326.3.1647_56.peg | -
Diclofenac Acyl Glucuronide beta-glucuronidase | Diclofenac Acyl Glucuronide + H2O => Diclofenac + D-glucuronate + H+ | cytosol | - | 1169326.3.1647_56.peg | -
Di-N-Desethylamiodarone Glucuronide Conjugate (DDEA_Glc) beta-glucuronidase | Di-N-Desethylamiodarone Glucuronide Conjugate (DDEA_Glc) + H2O => Di-N-Desethylamiodarone (DDEA) + D-glucuronate | cytosol | - | 1169326.3.1647_56.peg | -
Desmethylastemozole Glucuronide beta-glucuronidase | Desmethylastemozole Glucuronide + H2O => Desmethylastemizole + D-glucuronate | cytosol | - | 1169326.3.1647_56.peg | -
Digoxin 16-Glucuronide beta-glucuronidase | Digoxin 16-Glucuronide + H2O => Digoxin + D-glucuronate + H+ | cytosol | - | 1169326.3.1647_56.peg | -
Deleobuvir Glucuronide beta-glucuronidase | Deleobuvir Glucuronide + H2O => Deleobuvir + D-glucuronate + 2 H+ | cytosol | - | 1169326.3.1647_56.peg | -
Donepezil Metabolite M11 beta-glucuronidase | Donepezil Metabolite M11 + H2O => 6-O-Desmethyldonepezil + D-glucuronate | cytosol | - | 1169326.3.1647_56.peg | -
Donepezil Metabolite M12 beta-glucuronidase | Donepezil Metabolite M12 + H2O => 5-O-Desmethyl Donepezil + D-glucuronate | cytosol | - | 1169326.3.1647_56.peg | -
Donepezil Metabolite M13 beta-glucuronidase | Donepezil Metabolite M13 + H2O => Donepezil Metabolite M9 + D-glucuronate | cytosol | - | 1169326.3.1647_56.peg | -
Donepezil Metabolite M14 beta-glucuronidase | Donepezil Metabolite M14 + H2O => Donepezil Metabolite M9 + D-glucuronate | cytosol | - | 1169326.3.1647_56.peg | -
Etravarine Dihydroxylated Glucuronide beta-glucuronidase | Etravarine Dihydroxylated Glucuronide + H2O => Etravarine Dihydroxylated (M4, M5, M6) + D-glucuronate + H+ | cytosol | - | 1169326.3.1647_56.peg | -
Dihydroxyvoriconazole Glucuronide beta-glucuronidase | Dihydroxyvoriconazole Glucuronide + H2O => Dihydroxyvoriconazole + D-glucuronate + H+ | cytosol | - | 1169326.3.1647_56.peg | -
Dextrorphan O-Glucuronide beta-glucuronidase | Dextrorphan O-Glucuronide + H2O => Dextrorphan + D-glucuronate + H+ | cytosol | - | 1169326.3.1647_56.peg | -
Efavirenz Glucuronide beta-glucuronidase | Efavirenz Glucuronide + H2O => Efavirenz + D-glucuronate + H+ | cytosol | - | 1169326.3.1647_56.peg | -
Eltrombopag Glucuronide (M2) beta-glucuronidase | Eltrombopag Glucuronide (M2) + H2O => Eltrombopag + D-glucuronate + H+ | cytosol | - | 1169326.3.1647_56.peg | -
Eltrombopag M4 (Glucuronide Conjugate) beta-glucuronidase | Eltrombopag M4 (Glucuronide Conjugate) + H2O => D-glucuronate + H+ + Sb_Y (Intermediate Of M4) | cytosol | - | 1169326.3.1647_56.peg | -
Estradiol-17-glucuronide beta-glucuronidase | 17beta-estradiol 3-glucosiduronic acid + H2O => Estradiol c + D-glucuronate + H+ | cytosol | - | 1169326.3.1647_56.peg | -
Estriol-16-glucuronide beta-glucuronidase | 16-Glucuronide-estriol + H2O => Estriol c + D-glucuronate + H+ | cytosol | - | 1169326.3.1647_56.peg | -
Estrone-3-glucuronide beta-glucuronidase | estrone 3-glucosiduronic acid + H2O => Estrone cytosol + D-glucuronate + H+ | cytosol | - | 1169326.3.1647_56.peg | -
Ezetimibe Glucuronide beta-glucuronidase | Ezetimibe Glucuronide + H2O => Ezetimibe + D-glucuronate | cytosol | - | 1169326.3.1647_56.peg | -
Cytosine Deaminase (5-Fluorocytosine) | 5-Fluorocytosine + H2O + H+ => 5-Fluorouracil + Ammonium | cytosol | - | 1169326.3.128.peg | -
Cytosine Deaminase (5-Fluorocytosine), periplasmatic | 5-Fluorocytosine + H2O + H+ => 5-Fluorouracil + Ammonium | periplasm | - | - | -
fluvstatin-glucuronide beta-glucuronidase | fluvstatin-glucuronide + H2O => fluvastatin + D-glucuronate | cytosol | - | 1169326.3.1647_56.peg | -
des-isopropyl-dihydro-fluvastatin-tetranor-glucuronide beta-glucuronidase | des-isopropyl-dihydro-fluvastatin-tetranor-glucuronide + H2O => des-isopropyl-dihydro-fluvastatin-tetranor + D-glucuronate | cytosol | - | 1169326.3.1647_56.peg | -
Galantamine Glucuronide beta-glucuronidase | Galantamine Glucuronide + H2O => D-glucuronate + Galantamine | cytosol | - | 1169326.3.1647_56.peg | -
Gemfibrozil 1-O-Beta-Glucuronide beta-glucuronidase | Gemfibrozil 1-O-Beta-Glucuronide + H2O => D-glucuronate + Gemfibrozil + H+ | cytosol | - | 1169326.3.1647_56.peg | -
M3 Glucuronide beta-glucuronidase | M3 Glucuronide + H2O => D-glucuronate + Gemfibrozil M3 (Benzoic Acid Metabolite) + H+ | cytosol | - | 1169326.3.1647_56.peg | -
M2 Glucuronide beta-glucuronidase | M2 Glucuronide + H2O => D-glucuronate + Gemfibrozil M2 (Benzyl Alcohol Metabolite) + H+ | cytosol | - | 1169326.3.1647_56.peg | -
M1 Glucuronide beta-glucuronidase | M1 Glucuronide + H2O => D-glucuronate + Gemfibrozil M1 (4-Ring Hydroxylated Metabolite) + H+ | cytosol | - | 1169326.3.1647_56.peg | -
glucuronide-thiomethyl-acetaminophen conjugate beta-glucuronidase | glucuronide-thiomethyl-acetaminophen conjugate + H2O => D-glucuronate + thiomethyl-conjugate-acetaminophen | cytosol | - | 1169326.3.1647_56.peg | -
H+/K+ Gastric/Non-Gastric P-ATPase And ABC ATPase, periplasmatic | ATP [cytosol] + H2O [cytosol] + potassium [periplasm] => ADP [cytosol] + H+ [periplasm] + potassium [cytosol] + phosphate [cytosol] | several | 3.6.3.10, 3.6.3.12 | - | -
Hesperetin 3 7-Diglucuronide beta-glucuronidase | H2O + Hesperetin 3,7-Diglucuronide => D-glucuronate + Hesperetin 7-O-Glucuronide (Aglycone Of Hesperidin) | cytosol | - | 1169326.3.1647_56.peg | -
Hesperetin 7-O-Glucuronide (Aglycone Of Hesperidin) beta-glucuronidase | H2O + Hesperetin 7-O-Glucuronide (Aglycone Of Hesperidin) => D-glucuronate + Hesperetin | cytosol | - | 1169326.3.1647_56.peg | -
Hesperetin 3 7-Diglucuronide beta-glucuronidase | H2O + Hesperetin 3,7-Diglucuronide => D-glucuronate + Hesperetin 3-O-Glucuronide (Aglycone Of Hesperidin) | cytosol | - | 1169326.3.1647_56.peg | -
Hesperetin 3-O-Glucuronide (Aglycone Of Hesperidin) beta-glucuronidase | H2O + Hesperetin 3-O-Glucuronide (Aglycone Of Hesperidin) => D-glucuronate + Hesperetin | cytosol | - | 1169326.3.1647_56.peg | -
Hesperetin 3-O-Glucuronide 7-Sulfate beta-glucuronidase | H2O + Hesperetin 3-O-Glucuronide 7-Sulfate => D-glucuronate + H+ + Hesperetin 7-O-Sulfate | cytosol | - | 1169326.3.1647_56.peg | -
Hesperetin 7-O-Glucuronide 3-Sulfate beta-glucuronidase | H2O + Hesperetin 7-O-Glucuronide 3-Sulfate => D-glucuronate + H+ + Hesperetin 3-O-Sulfate | cytosol | - | 1169326.3.1647_56.peg | -
ibuprofen acyl glucuronide beta-glucuronidase | H2O + ibuprofen acyl glucuronide => D-glucuronate + H+ + ibuprofen-S | cytosol | - | 1169326.3.1647_56.peg | -
Indomethacin Glucuronide beta-glucuronidase | H2O + Indomethacin Glucuronide => D-glucuronate + H+ + Indomethacin | cytosol | - | 1169326.3.1647_56.peg | -
Indanyl Glucuronide M1 beta-glucuronidase | H2O + Indanyl Glucuronide M1 => D-glucuronate + H+ + Indinavir | cytosol | - | 1169326.3.1647_56.peg | -
5-aminosalicylic acid acetylation | Acetyl-CoA + Isoniazid <=> N-Acetylisoniazid + CoA | cytosol | - | 1169326.3.1532_48.peg | -
Isosorbide 5-Mononitrate 2-Beta-D-Glucuronide beta-glucuronidase | H2O + Isosorbide 5-Mononitrate 2-Beta-D-Glucuronide => D-glucuronate + Isosorbide 5-Mononitrate | cytosol | - | 1169326.3.1647_56.peg | -
Ketoprofen Glucuronide beta-glucuronidase | H2O + Ketoprofen Glucuronide => D-glucuronate + H+ + Ketoprofen (2-(3-Benzoylphenyl)Propionic Acid) | cytosol | - | 1169326.3.1647_56.peg | -
Losartan-N1-glucuronide beta-glucuronidase | H2O + Losartan-N1-glucuronide => D-glucuronate + H+ + Losartan | cytosol | - | 1169326.3.1647_56.peg | -
Losartan-M4 (glucuronide derivative) beta-glucuronidase | H2O + Losartan-M4 (glucuronide derivative) => D-glucuronate + H+ + Losartan-E3174/ losartan-M6 | cytosol | - | 1169326.3.1647_56.peg | -
Losartan-N2-glucuronide / Losartan-M7 beta-glucuronidase | H2O + Losartan-N2-glucuronide / Losartan-M7 => D-glucuronate + H+ + Losartan | cytosol | - | 1169326.3.1647_56.peg | -
Midazolam-glucuronide beta-glucuronidase | H2O + Midazolam-Glucuronide => D-glucuronate + H+ + Midazolam | cytosol | - | 1169326.3.1647_56.peg | -
Midazolam Glucuronide beta-glucuronidase | H2O + Midazolam Glucuronide => D-glucuronate + Midazolam | cytosol | - | 1169326.3.1647_56.peg | -
Misonidazole Glucuronide beta-glucuronidase | H2O + Misonidazole Glucuronide => D-glucuronate + Misonidazole | cytosol | - | 1169326.3.1647_56.peg | -
Morphine 3-Glucuronide beta-glucuronidase | H2O + Morphine 3-Glucuronide => D-glucuronate + H+ + Morphine | cytosol | - | 1169326.3.1647_56.peg | -
Morphine 6-Glucuronide beta-glucuronidase | H2O + Morphine 6-Glucuronide => D-glucuronate + H+ + Morphine | cytosol | - | 1169326.3.1647_56.peg | -
Metronidazole Beta-D-Glucuronide beta-glucuronidase | H2O + Metronidazole Beta-D-Glucuronide => D-glucuronate + Metronidazole | cytosol | - | 1169326.3.1647_56.peg | -
Nisoldipine (M5) Glucuronide beta-glucuronidase | H2O + Nisoldipine (M5) Glucuronide => D-glucuronate + H+ + Nisoldipine (M5) | cytosol | - | 1169326.3.1647_56.peg | -
Norverapamil Glucuronide beta-glucuronidase | H2O + H+ + Norverapamil Glucuronide => D-glucuronate + Norverapamil | cytosol | - | 1169326.3.1647_56.peg | -
beta-glucuronidase reaction product export Norverapamil, periplasmatic | Norverapamil [cytosol] => Norverapamil [periplasm] | several | - | - | -
N-Hydroxylated Phenacetin Glucuronide beta-glucuronidase | N-Hydroxylated Phenacetin Glucuronide + H2O => N-Hydroxylated Phenacetin + D-glucuronate | cytosol | - | 1169326.3.1647_56.peg | -
O-Desmethylepigalantamine Glucuronide beta-glucuronidase | H2O + O-Desmethylepigalantamine Glucuronide => D-glucuronate + O-Desmethylepigalantamine | cytosol | - | 1169326.3.1647_56.peg | -
O-Desmethylgalantamine Glucuronide beta-glucuronidase | H2O + O-Desmethylgalantamine Glucuronide => D-glucuronate + O-Desmethylgalantamine | cytosol | - | 1169326.3.1647_56.peg | -
Etravarine Monohydroxylated Glucuronide (M7) beta-glucuronidase | H2O + Etravarine Monohydroxylated Glucuronide (M7) => D-glucuronate + H+ + Etravarine Monohydroxylated (M1, M2, M3) | cytosol | - | 1169326.3.1647_56.peg | -
Phenobarbital O-Glucuronide beta-glucuronidase | H2O + Phenobarbital O-Glucuronide => D-glucuronate + P-Hydroxyphenobarbital | cytosol | - | 1169326.3.1647_56.peg | -
3-(3-Hydroxyphenyl)Propionate Glucuronide beta-glucuronidase | H2O + 3-(3-Hydroxyphenyl)Propionate Glucuronide => D-glucuronate + p-hydroxyphenylpropionic acid | cytosol | - | 1169326.3.1647_56.peg | -
Phenacetin Glucuronide beta-glucuronidase | H2O + Phenacetin Glucuronide => N-Hydroxylated Phenacetin + D-glucuronate | cytosol | - | 1169326.3.1647_56.peg | -
Probenecid Acyl Beta-D-Glucuronide beta-glucuronidase | H2O + Probenecid Acyl Beta-D-Glucuronide => D-glucuronate + H+ + Probenecid | cytosol | - | 1169326.3.1647_56.peg | -
Prontosil Glucuronide beta-glucuronidase | H2O + Prontosil Glucuronide => D-glucuronate + Prontosil | cytosol | - | 1169326.3.1647_56.peg | -
Propranolol Glucuronide beta-glucuronidase | H2O + Propranolol Glucuronide => D-glucuronate + Propranolol | cytosol | - | 1169326.3.1647_56.peg | -
Paroxetine Mii Glucuronide beta-glucuronidase | H2O + Paroxetine Mii Glucuronide => D-glucuronate + H+ + Paroxetine Mii | cytosol | - | 1169326.3.1647_56.peg | -
Paroxetine Mi Glucuronide beta-glucuronidase | H2O + Paroxetine Mi Glucuronide => D-glucuronate + H+ + Paroxetine Mi | cytosol | - | 1169326.3.1647_56.peg | -
pitavastatin-glucuronide beta-glucuronidase | 2 H2O + pitavastatin-glucuronide => 2 D-glucuronate + 2 H+ + pitavastatin | cytosol | - | 1169326.3.1647_56.peg | -
pravastatin glucuronide beta-glucuronidase | H2O + pravastatin glucuronide => D-glucuronate + pravastatin | cytosol | - | 1169326.3.1647_56.peg | -
Lactam N-Glucuronide Of R406 beta-glucuronidase | H2O + Lactam N-Glucuronide Of R406 => D-glucuronate + H+ + R406 | cytosol | - | 1169326.3.1647_56.peg | -
Glucuronide R529 beta-glucuronidase | H2O + Glucuronide R529 => D-glucuronate + H+ + R529 | cytosol | - | 1169326.3.1647_56.peg | -
Regorafenib-glucuronide beta-glucuronidase | H2O + regorafenib-N-ß-glucuronide => D-glucuronate + H+ + Regorafenib | cytosol | - | 1169326.3.1647_56.peg | -
Repaglinide Acyl-Beta-D-Glucuronide beta-glucuronidase | H2O + Repaglinide Acyl-Beta-D-Glucuronide => D-glucuronate + H+ + Repaglinide | cytosol | - | 1169326.3.1647_56.peg | -
SKF 104557 Carbamyl Glucuronide beta-glucuronidase | H2O + SKF 104557 Carbamyl Glucuronide => CO2 + D-glucuronate + H+ + SKF 104557 (N-Despropyl Ropinirole) | cytosol | - | 1169326.3.1647_56.peg | -
SKF 96990 Glucuronide beta-glucuronidase | H2O + SKF 96990 Glucuronide => D-glucuronate + SKF 96990 | cytosol | - | 1169326.3.1647_56.peg | -
SKF 89124 Glucuronide beta-glucuronidase | H2O + SKF 89124 Glucuronide => D-glucuronate + Hydroxy Ropinirole | cytosol | - | 1169326.3.1647_56.peg | -
rosuvastatin-glucuronide beta-glucuronidase | 2 H2O + rosuvastatin-glucuronide => 2 D-glucuronate + 2 H+ + rosuvastatin | cytosol | - | 1169326.3.1647_56.peg | -
R-6-Hydroxywarfarin Glucuronate beta-glucuronidase | R-6-Hydroxywarfarin Glucuronate + H2O => R-6-Hydroxywarfarin + D-glucuronate + 2 H+ | cytosol | - | 1169326.3.1647_56.peg | -
R-7-Hydroxy Warfarin Glucuronate beta-glucuronidase | R-7-Hydroxy Warfarin Glucuronate + H2O => R-7-Hydroxywarfarin + D-glucuronate + 2 H+ | cytosol | - | 1169326.3.1647_56.peg | -
R-8-Hydroxywarfarin Glucuronate beta-glucuronidase | R-8-Hydroxywarfarin Glucuronate + H2O => R-8-Hydroxywarfarin + D-glucuronate + 2 H+ | cytosol | - | 1169326.3.1647_56.peg | -
SCH 488128 beta-glucuronidase | H2O + SCH 488128 => Ezetimibe + D-glucuronate | cytosol | - | 1169326.3.1647_56.peg | -
SCH 57871 Glucuronide beta-glucuronidase | H2O + SCH 57871 Glucuronide => D-glucuronate + SCH 57871 | cytosol | - | 1169326.3.1647_56.peg | -
Selenate reductase (2-demethylmenaquinone), periplasmatic | 2-Demethylmenaquinol 8 [cytosol] + selenate [periplasm] => 2-Demethylmenaquinone 8 [cytosol] + H2O [periplasm] + selenite [periplasm] | several | - | - | -
Selenate reductase (Menaquinol), periplasmatic | Menaquinol 8 [cytosol] + selenate [periplasm] => H2O [periplasm] + Menaquinone 8 [cytosol] + selenite [periplasm] | several | - | - | -
Nw 1689 Acyl Glucuronide beta-glucuronidase | H2O + Nw 1689 Acyl Glucuronide => D-glucuronate + H+ + Nw 1689 (N-Dealkylated Safinamide) | cytosol | - | 1169326.3.1647_56.peg | -
Sulfathiazole Glucuronide beta-glucuronidase | H2O + Sulfathiazole Glucuronide => D-glucuronate + Sulfathiazole | cytosol | - | 1169326.3.1647_56.peg | -
simvastatin-acyl-glucuronide beta-glucuronidase | H2O + simvastatin-acyl-glucuronide => D-glucuronate + H+ + simvastatin dihydroxy acid form | cytosol | - | 1169326.3.1647_56.peg | -
2-Sulfamoylacetylphenol Glucuronide beta-glucuronidase | H2O + 2-Sulfamoylacetylphenol Glucuronide => D-glucuronate + H+ + 2-Sulfamoylacetylphenol | cytosol | - | 1169326.3.1647_56.peg | -
SN38 glucuronide beta-glucuronidase | H2O + SN38 glucuronide => D-glucuronate + H+ + SN-38 | cytosol | - | 1169326.3.1647_56.peg | -
Sulfinpyrazone Glucuronide beta-glucuronidase | H2O + Sulfinpyrazone Glucuronide => D-glucuronate + Sulfinpyrazone | cytosol | - | 1169326.3.1647_56.peg | -
Sulfinpyrazone Sulfone Glucuronide beta-glucuronidase | H2O + Sulfinpyrazone Sulfone Glucuronide => D-glucuronate + Sulfinpyrazone Sulfone | cytosol | - | 1169326.3.1647_56.peg | -
Sitagliptin M3 (Ether Glucuronide Conjugate Of A Hydroxylated Derivative) beta-glucuronidase | H2O + Sitagliptin M3 (Ether Glucuronide Conjugate Of A Hydroxylated Derivative) => D-glucuronate + Sitagliptin | cytosol | - | 1169326.3.1647_56.peg | -
Sitagliptin M4 (N-Carbomyl Glucuronide Conjugate) beta-glucuronidase | H2O + H+ + Sitagliptin M4 (N-Carbomyl Glucuronide Conjugate) => CO2 + D-glucuronate + Sitagliptin | cytosol | - | 1169326.3.1647_56.peg | -
S-4-Hydroxywarfarin Glucuronate beta-glucuronidase | S-4-Hydroxywarfarin Glucuronate + H2O => S-4-Hydroxywarfarin + D-glucuronate + 2 H+ | cytosol | - | 1169326.3.1647_56.peg | -
S-6-Hydroxywarfarin Glucuronate beta-glucuronidase | S-6-Hydroxywarfarin Glucuronate + H2O => S-6-Hydroxywarfarin + D-glucuronate + 2 H+ | cytosol | - | 1169326.3.1647_56.peg | -
N-(2-Methyl-3-Chlorophenyl)-Anthranilic Acid beta-glucuronidase | H2O + N-(2-Methyl-3-Chlorophenyl)-Anthranilic Acid => D-glucuronate + H+ + Tolfenamic Acid | cytosol | - | 1169326.3.1647_56.peg | -
Troglitazone Glucuronide beta-glucuronidase | H2O + Troglitazone Glucuronide => D-glucuronate + Troglitazone | cytosol | - | 1169326.3.1647_56.peg | -
NAD(P) transhydrogenase, periplasmatic | 2 H+ [periplasm] + NADH [cytosol] + NADP+ [cytosol] => 2 H+ [cytosol] + NAD+ [cytosol] + NADPH [cytosol] | several | 1.6.1.1 | - | -
N-(2-Hydroxymethyl-3-Chlorophenyl)-Anthranilic Acid beta-glucuronidase | H2O + N-(2-Hydroxymethyl-3-Chlorophenyl)-Anthranilic Acid => D-glucuronate + H+ + Tolfenamic Acid 2 | cytosol | - | 1169326.3.1647_56.peg | -
N-(2-Hydroxymethyl-3-Chloro-4-Hydroxyphenyl)-Anthranilic Acid beta-glucuronidase | H2O + N-(2-Hydroxymethyl-3-Chloro-4-Hydroxyphenyl)-Anthranilic Acid => D-glucuronate + H+ + Tolfenamic Acid 2A | cytosol | - | 1169326.3.1647_56.peg | -
N-(2-Formyl-3-Chlorophenyl) Anthranilic Acid beta-glucuronidase | H2O + N-(2-Formyl-3-Chlorophenyl) Anthranilic Acid => D-glucuronate + H+ + Tolfenamic Acid 3 | cytosol | - | 1169326.3.1647_56.peg | -
Tolfenamic Acid M4A beta-glucuronidase | H2O + Tolfenamic Acid M4A => D-glucuronate + H+ + Tolfenamic Acid 1A | cytosol | - | 1169326.3.1647_56.peg | -
N-(2-Methyl-3- Chloro-4-Hydroxyphenyl)-Anthranilic Acid beta-glucuronidase | H2O + N-(2-Methyl-3- Chloro-4-Hydroxyphenyl)-Anthranilic Acid => D-glucuronate + H+ + Tolfenamic Acid 1A | cytosol | - | 1169326.3.1647_56.peg | -
Tolfenamic Acid M5A beta-glucuronidase | H2O + Tolfenamic Acid M5A => D-glucuronate + Tolfenamic Acid 1B | cytosol | - | 1169326.3.1647_56.peg | -
Tolfenamic Acid M5B beta-glucuronidase | H2O + Tolfenamic Acid M5B => D-glucuronate + N-(2-Methyl-3-Chloro-5-Hydroxyphenyl)-Anthranilic Acid | cytosol | - | 1169326.3.1647_56.peg | -
N-(2-Methyl-3-Chloro-5-Hydroxyphenyl)-Anthranilic Acid beta-glucuronidase | H2O + N-(2-Methyl-3-Chloro-5-Hydroxyphenyl)-Anthranilic Acid => D-glucuronate + H+ + Tolfenamic Acid 1B | cytosol | - | 1169326.3.1647_56.peg | -
N-(2-Carboxy-3-Chlorophenyl)-Anthranilic Acid beta-glucuronidase | H2O + N-(2-Carboxy-3-Chlorophenyl)-Anthranilic Acid => D-glucuronate + H+ + Tolfenamic Acid 4 | cytosol | - | 1169326.3.1647_56.peg | -
N-(2-Methyl-3-Chloro-4-Metoxyphenyl)-Anthranilic Acid beta-glucuronidase | H2O + N-(2-Methyl-3-Chloro-4-Metoxyphenyl)-Anthranilic Acid => D-glucuronate + H+ + Tolfenamic Acid 1X | cytosol | - | 1169326.3.1647_56.peg | -
Telmisartan Glucuronide beta-glucuronidase | H2O + Telmisartan Glucuronide => D-glucuronate + H+ + Telmisartan | cytosol | - | 1169326.3.1647_56.peg | -
Tolcapone N-Acetyl Amino Glucuronide beta-glucuronidase | H2O + Tolcapone N-Acetyl Amino Glucuronide => D-glucuronate + Tolcapone N-Acetyl Amino Metabolite | cytosol | - | 1169326.3.1647_56.peg | -
Tolcapone Amine Glucuronide beta-glucuronidase | H2O + Tolcapone Amine Glucuronide => D-glucuronate + Tolcapone Amine Derivative | cytosol | - | 1169326.3.1647_56.peg | -
Tolcapone 3-Beta-D-Glucuronide beta-glucuronidase | H2O + Tolcapone 3-Beta-D-Glucuronide => D-glucuronate + Tolcapone | cytosol | - | 1169326.3.1647_56.peg | -
Tempol 1-O-Glucuronide And 4-O-Glucoside beta-glucuronidase | H2O + Tempol 1-O-Glucuronide And 4-O-Glucoside => D-glucuronate + H+ + Tempol 4-O-Glucoside | cytosol | - | 1169326.3.1647_56.peg | -
Tempol 4-O-Glucuronide beta-glucuronidase | H2O + Tempol 4-O-Glucuronide => D-glucuronate + H+ + Tempol Hydroxylamine | cytosol | - | 1169326.3.1647_56.peg | -
thiomethyl-sulphoxide-acetaminophen-glucuronide beta-glucuronidase | H2O + thiomethyl-sulphoxide-acetaminophen-glucuronide => D-glucuronate + thiomethyl-sulphoxide-conjugate-acetaminophen | cytosol | - | 1169326.3.1647_56.peg | -
Eltrombopag M3 (Glucuronide Conjugate) beta-glucuronidase | 2 S-Adenosyl-L-homocysteine + Eltrombopag M3 (Glucuronide Conjugate) + 4 H+ + 2 NADH => 2 S-Adenosyl-L-methionine + D-glucuronate + 2 NAD+ + Sb-611855 (Intermediate Of M3) | cytosol | - | 1169326.3.1647_56.peg | -
glucuronide-conjugate of 3-methoxy-acetaminophen beta-glucuronidase | S-Adenosyl-L-methionine + glucuronide-conjugate of 3-methoxy-acetaminophen + H2O => 3-methoxy-acetaminophen + S-Adenosyl-L-homocysteine + D-glucuronate + H+ | cytosol | - | 1169326.3.1647_56.peg | -

Genes: 1169326.3.1647_56.peg, 1169326.3.2320_36.peg, 1169326.3.1532_48.peg, 1169326.3.128.peg